A KEGG organism pathway
Organism: Marinobacter sp. CP1 (Prokaryotes > Bacteria > other Gammaproteobacteria > Marinobacter)
Derived from the reference map by orthology, which does not show that the pathway is active here.
Only part of this genome's gene assignments is listed here.

Reactions
Succinate + Quinone => Fumarate + Hydroquinone. Quinone + Succinate <=> Hydroquinone + Fumarate (R02164, EC 1.3.5.1). Catalysed by succinate dehydrogenase flavoprotein subunit: sdhA (ACP86_18605); succinate dehydrogenase iron-sulfur subunit: sdhB (ACP86_18610).
Ubiquinone + NADH + H+ => Ubiquinol + NAD+. Ubiquinone + NADH + H+ + 4 H+ <=> Ubiquinol + NAD+ + 4 H+ (R11945, EC 7.1.1.2). Catalysed by NADH-quinone oxidoreductase subunit A: ACP86_11570; NADH-quinone oxidoreductase subunit H: ACP86_11555; NADH-quinone oxidoreductase subunit J: ACP86_11550; NADH-quinone oxidoreductase subunit L: ACP86_11540; NAD(P)H-quinone oxidoreductase subunit 4L: ACP86_11545.

Other genes on the map
ACP86_00680: cbb3-type cytochrome c oxidase subunit I [K00404; EC 7.1.1.9]
ACP86_14150: ubiquinol-cytochrome C reductase [K00411; EC 7.1.1.8]
ACP86_14155: cytochrome B [K00412]
ACP86_21080: cytochrome D ubiquinol oxidase subunit I [K00425; EC 7.1.1.7]
ACP86_21085: ubiquinol oxidase subunit II [K00426; EC 7.1.1.7]
ACP86_07215: polyphosphate kinase [K00937; EC 2.7.4.1]
ACP86_06620: inorganic pyrophosphatase [K01507; EC 3.6.1.1]
ACP86_09020: ATP synthase F0F1 subunit A [K02108]
ACP86_09000: ATP F0F1 synthase subunit alpha [K02111; EC 7.1.2.2, 7.2.2.1]
ACP86_08990: ATP synthase F0F1 subunit beta [K02112; EC 7.1.2.2, 7.2.2.1]
ACP86_08985: ATP synthase F0F1 subunit epsilon [K02114]
ACP86_09635: protoheme IX farnesyltransferase [K02257; EC 2.5.1.141]
ACP86_09630: cytochrome B561 [K02259; EC 1.17.99.9]
ACP86_09600: cytochrome oxidase subunit I [K02274; EC 7.1.1.9]
ACP86_09595: cytochrome B559 subunit alpha [K02275; EC 7.1.1.9]
ACP86_09610: MFS transporter [K02276; EC 7.1.1.9]
ACP86_09885: NADH dehydrogenase [K03885; EC 1.6.5.9]

The pathway described above: Oxidative phosphorylation - Marinobacter sp. CP1
KEGG pathway mari00190
Class: Metabolism > Energy metabolism

Modules complete in this genome
Cytochrome c oxidase, cbb3-type (M00156)
Succinate dehydrogenase, prokaryotes (M00149)
Cytochrome bc1 complex respiratory unit (M00151)
Cytochrome c oxidase, prokaryotes (M00155)
F-type ATPase, prokaryotes and chloroplasts (M00157)
